One subsystem of SRR9274929.asm1 (Gibbons-Lab/2021_microbiome_course_data), a genome-scale metabolic model of an organism or community that the file does not name: 6 reactions and 3 genes.
The model file names no subsystems; reactions are grouped by the subsystem or pathway that their identifiers have in BiGG, VMH, KEGG or MetaCyc, so a group may be only a fragment of its pathway.

1. Allantoinase, EC 3.5.2.5
   Allantoin + H2O => Allantoate + H+  (cytosol)
   Rhea 30819, 30820; MetaNetX MNXR95769

2. Carboxylic acid dissociation
   CO2 + H2O <=> Carbonic acid  (cytosol)
   Genes: k141_1195_11
   MetaNetX MNXR138493

3. Nitrite Reductase (Ubiquinole-8, periplasm)
   2 H+ [periplasm] + Nitrite [periplasm] + 3 Ubiquinol-8 [cytosol] => 2 H2O [periplasm] + Ammonium [periplasm] + 3 Ubiquinone-8 [cytosol]
   Rhea 29155, 29156; MetaNetX MNXR102064

4. Ureidoglycolate hydrolase, EC 3.5.1.116, 3.5.3.19
   H2O + 2 H+ + (-)-Ureidoglycolate => CO2 + Glyoxylate + 2 Ammonium  (cytosol)
   Rhea 19809, 19810; KEGG R00469; MetaNetX MNXR105091

5. Glutamate dehydrogenase (NAD), EC 1.4.1.2, 1.4.1.3, 1.4.1.4
   L-Glutamate + H2O + Nicotinamide adenine dinucleotide <=> 2-Oxoglutarate + 2 H+ + Nicotinamide adenine dinucleotide - reduced + Ammonia  (cytosol)
   Genes: k141_917_7
   Rhea 15133, 15134; KEGG R00243; MetaNetX MNXR100085

6. L-glutamate ferredoxin oxidoreductase, EC 1.4.7.1
   2-Oxoglutarate + 2 Reduced ferredoxin + L-Glutamine + 2 H+ => 2 Oxidized ferredoxin + 2 L-Glutamate  (cytosol)
   Genes: k141_2441_4
   KEGG R00021; MetaNetX MNXR100245

Subsystem: Nitrogen metabolism